A KEGG organism pathway
Organism: Staphylococcus aureus subsp. aureus ST228/18341 (MRSA) (Prokaryotes > Bacteria > Bacilli > Staphylococcus)
The steps and any description are KEGG's general ones. This genome's genes are matched to them by orthology.

Genes
  mfd (SAI6T6_1003730): Transcription-repair-coupling factor [K03723; EC 5.6.2.4]
  uvrA (SAI6T6_1005900): Excinuclease ABC, [K03701]
  uvrB (SAI6T6_1005890): UvrABC system protein [K03702]
  uvrC (SAI6T6_1008130): UvrABC system protein [K03703]

This pathway is Nucleotide excision repair - Staphylococcus aureus subsp. aureus ST228/18341 (MRSA).
KEGG pathway saux03420
Class: Genetic Information Processing > Replication and repair

Nucleotide excision repair (NER) is a mechanism to recognize and repair bulky DNA damage caused by compounds, environmental carcinogens, and exposure to UV-light. In humans hereditary defects in the NER pathway are linked to at least three diseases: xeroderma pigmentosum (XP), Cockayne syndrome (CS), and trichothiodystrophy (TTD). The repair of damaged DNA involves at least 30 polypeptides within two different sub-pathways of NER known as transcription-coupled repair (TCR-NER) and global genome repair (GGR-NER). TCR refers to the expedited repair of lesions located in the actively transcribed strand of genes by RNA polymerase II (RNAP II). In GGR-NER the first step of damage recognition involves XPC-hHR23B complex together with XPE complex (in prokaryotes, uvrAB complex). The following steps of GGR-NER and TCR-NER are similar.
